One subsystem of DBVPG1373 (cdanielmachado/yeast_36_strains), a genome-scale metabolic model of Saccharomyces cerevisiae S288C: 28 reactions.
The model file names no subsystems; reactions are grouped by the subsystem or pathway that their identifiers have in BiGG, VMH, KEGG or MetaCyc, so a group may be only a fragment of its pathway.

reaction | equation | compartment | EC | gene rule | PMID
Acetyl CoA transport  nuclear | Acetyl-CoA [cytosol] <-> Acetyl-CoA [nucleus] | several | - | - | -
2 oxoglutarate nuclear transport via proton symport | 2-Oxoglutarate [cytosol] + H+ [cytosol] <-> 2-Oxoglutarate [nucleus] + H+ [nucleus] | several | - | - | -
AMP transport via diffusion  cytosol to nucleus | AMP [nucleus] <-> AMP [cytosol] | several | - | - | -
N carbomoyl L aspartate transport  diffusion | N-Carbamoyl-L-aspartate [nucleus] <-> N-Carbamoyl-L-aspartate [cytosol] | several | - | - | -
Carbamoyl phosphate nuclear transport via diffusion | Carbamoyl phosphate [cytosol] <-> Carbamoyl phosphate [nucleus] | several | - | - | -
CDP nuclear transport | CDP [cytosol] <-> CDP [nucleus] | several | - | - | -
CO2 nuclear transport via diffusion | CO2 [nucleus] <-> CO2 [cytosol] | several | - | - | -
Coenzyme A transport  nuclear | Coenzyme A [cytosol] <-> Coenzyme A [nucleus] | several | - | - | -
DADP nuclear transport | DADP [cytosol] <-> DADP [nucleus] | several | - | - | -
DCDP nuclear transport | DCDP [cytosol] <-> DCDP [nucleus] | several | - | - | -
DGDP nuclear transport | DGDP [cytosol] <-> DGDP [nucleus] | several | - | - | -
DUMP nuclear transport | DUMP [cytosol] <-> DUMP [nucleus] | several | - | - | -
GDP nuclear transport | GDP [cytosol] <-> GDP [nucleus] | several | - | - | -
Glutamine nuclear transport via proton symport | L-Glutamine [cytosol] + H+ [cytosol] <-> L-Glutamine [nucleus] + H+ [nucleus] | several | - | - | -
Glutamate nuclear transport via proton symport | L-Glutamate [cytosol] + H+ [cytosol] <-> L-Glutamate [nucleus] + H+ [nucleus] | several | - | - | -
Hydrogen peroxide nuclear transport | Hydrogen peroxide [cytosol] <-> Hydrogen peroxide [nucleus] | several | - | - | -
H2O transport  nuclear | H2O [nucleus] <-> H2O [cytosol] | several | - | - | -
Bicarbonate nuclear transport via diffusion | Bicarbonate [cytosol] <-> Bicarbonate [nucleus] | several | - | - | -
1D myo Inositol 1 4 5 trisphosphate nuclear transport via diffusion | 1D myo Inositol 1 4 5 trisphosphate [cytosol] <-> 1D myo Inositol 1 4 5 trisphosphate [nucleus] | several | - | - | -
Inositol hexakisphosphate nuclear transport  diffusion | Myo-Inositol hexakisphosphate [cytosol] <-> Myo-Inositol hexakisphosphate [nucleus] | several | - | - | -
NAD transport  nuclear through pores | Nicotinamide adenine dinucleotide [nucleus] <-> Nicotinamide adenine dinucleotide [cytosol] | several | - | - | -
Ammonia nuclear transport | Ammonium [cytosol] <-> Ammonium [nucleus] | several | - | - | -
Phosphate nuclear transport via proton symport | H+ [cytosol] + Phosphate [cytosol] <-> H+ [nucleus] + Phosphate [nucleus] | several | - | - | -
Phosphatidyl 1D myo insoitol nuclear transport  yeast specific | Phosphatidyl 1D myo inositol yeast specific [cytosol] <-> Phosphatidyl 1D myo inositol yeast specific [nucleus] | several | - | - | -
Phosphatidyl 1D myo 4 inositol nuclear transport  yeast specific | Phosphatidyl 1D myo 4 inositol yeast specific [cytosol] <-> Phosphatidyl 1D myo 4 inositol yeast specific [nucleus] | several | - | - | -
UMP nuclear transport | UMP [cytosol] <-> UMP [nucleus] | several | - | - | -
Aspartate nuclear transport via proton symport | L-Aspartate [cytosol] + H+ [cytosol] <-> L-Aspartate [nucleus] + H+ [nucleus] | several | - | - | -
L aspartate nuclear transport via diffusion | L-Aspartate [nucleus] <-> L-Aspartate [cytosol] | several | - | - | -

Subsystem: Transport, Nuclear